# Arginine biosynthesis - Campylobacter jejuni subsp. jejuni 00-2544
KEGG pathway cjen00220
Organism: Campylobacter jejuni subsp. jejuni 00-2544 (Prokaryotes > Bacteria > Campylobacterota > Campylobacter)
Projected from a reference pathway through KEGG orthologs, so not all of it need apply to this organism.
Class: Metabolism > Amino acid metabolism

Arginine biosynthesis, ornithine => arginine (module M00844, complete in this genome)
1) Carbamoyl phosphate + L-Ornithine => L-Citrulline. Carbamoyl phosphate + L-Ornithine <=> Orthophosphate + L-Citrulline (R01398, EC 2.1.3.3). Catalysed by ornithine carbamoyltransferase: N755_00999.
2) L-Citrulline + L-Aspartate => N-(L-Arginino)succinate. ATP + L-Citrulline + L-Aspartate <=> AMP + Diphosphate + N-(L-Arginino)succinate (R01954, EC 6.3.4.5). Catalysed by argininosuccinate synthase: N755_00695.
3) N-(L-Arginino)succinate => L-Arginine + Fumarate. N-(L-Arginino)succinate <=> Fumarate + L-Arginine (R01086, EC 4.3.2.1). Catalysed by argininosuccinate lyase: N755_00938.

Arginine biosynthesis, glutamate => acetylcitrulline => arginine (module M00845, partly present)
1) L-Glutamate => N-Acetyl-L-glutamate. Acetyl-CoA + L-Glutamate <=> CoA + N-Acetyl-L-glutamate (R00259, EC 2.3.1.1). Catalysed by N-acetylglutamate synthase: N755_00262.
2) N-Acetyl-L-glutamate => N-Acetyl-L-glutamate 5-phosphate. ATP + N-Acetyl-L-glutamate <=> ADP + N-Acetyl-L-glutamate 5-phosphate (R02649, EC 2.7.2.8). Catalysed by acetylglutamate kinase: N755_00263.
3) N-Acetyl-L-glutamate 5-phosphate => N-Acetyl-L-glutamate 5-semialdehyde. N-Acetyl-L-glutamate 5-semialdehyde + Orthophosphate + NADP+ <=> N-Acetyl-L-glutamate 5-phosphate + NADPH + H+ (R03443, EC 1.2.1.38). Catalysed by N-acetyl-gamma-glutamyl-phosphate reductase: argC (N755_00261).
4) N-Acetyl-L-glutamate 5-semialdehyde => N-Acetylornithine. N-Acetylornithine + 2-Oxoglutarate <=> N-Acetyl-L-glutamate 5-semialdehyde + L-Glutamate (R02283, EC 2.6.1.11). Catalysed by acetylornithine/N-succinyldiaminopimelate aminotransferase: N755_00264.
5) N-Acetylornithine + Carbamoyl phosphate => N-Acetyl-L-citrulline. Reaction R07245. No gene is listed for this step.
6) N-Acetyl-L-citrulline => L-Citrulline. Reaction R09107. No gene is listed for this step.
7) L-Citrulline + L-Aspartate => N-(L-Arginino)succinate. Reaction R01954 (N755_00695), as in step 2 of module M00844.
8) N-(L-Arginino)succinate => L-Arginine + Fumarate. Reaction R01086 (N755_00938), as in step 3 of module M00844.

Ornithine-ammonia cycle (module M00978, partly present)
1) Ammonia => L-Glutamine. ATP + L-Glutamate + Ammonia <=> ADP + Orthophosphate + L-Glutamine (R00253, EC 6.3.1.2). Catalysed by glutamine synthetase: N755_00726.
2) L-Glutamine => Carbamoyl phosphate. 2 ATP + L-Glutamine + HCO3- + H2O <=> 2 ADP + Orthophosphate + L-Glutamate + Carbamoyl phosphate (R00575, EC 6.3.5.5). Catalysed by carbamoyl-phosphate synthase large subunit: carB (N755_00313); carbamoyl-phosphate synthase small subunit: N755_01526.
3) Carbamoyl phosphate => L-Citrulline. Reaction R01398 (N755_00999), as in step 1 of module M00844.
4) L-Citrulline => N-(L-Arginino)succinate. Reaction R01954 (N755_00695), as in step 2 of module M00844.
5) N-(L-Arginino)succinate => L-Arginine. Reaction R01086 (N755_00938), as in step 3 of module M00844.
6) L-Arginine => CO2 + Ammonia. Reaction R13308. No gene is listed for this step.

Further reactions
* L-Glutamine => Ammonia. L-Glutamine + H2O <=> L-Glutamate + Ammonia (R00256, EC 3.5.1.2, 6.3.5.5). Catalysed by carbamoyl-phosphate synthase large subunit: carB; carbamoyl-phosphate synthase small subunit: N755_01526; phosphoribosylformylglycinamidine synthase subunit PurQ / glutaminase: N755_00548.
* 2-Oxoglutarate => L-Glutamate. L-Aspartate + 2-Oxoglutarate <=> Oxaloacetate + L-Glutamate (R00355, EC 2.6.1.1). Catalysed by aspartate aminotransferase: N755_00782.

Compounds on the reference map, across all species
CO2; Ammonia; L-Glutamate; 2-Oxoglutarate; L-Aspartate; L-Arginine; L-Glutamine; L-Ornithine; Urea; Fumarate; Carbamoyl phosphate; HCO3-; L-Citrulline; N-Acetylornithine; N-Acetyl-L-glutamate; Urea-1-carboxylate; N-Acetyl-L-glutamate 5-semialdehyde; N-(L-Arginino)succinate; N-Acetyl-L-glutamate 5-phosphate; N-Acetyl-L-citrulline; LysW-L-glutamate; LysW-L-glutamyl 5-phosphate; LysW-L-glutamate 5-semialdehyde; LysW-L-ornithine

Modules complete in this genome
* Arginine biosynthesis, ornithine => arginine (M00844)

Related pathways
* Citrate cycle (TCA cycle); Pyrimidine metabolism; Alanine, aspartate and glutamate metabolism; Arginine and proline metabolism; D-Amino acid metabolism; Nitrogen metabolism
